One subsystem of AGORA2 Streptococcus mutans SM4, a genome-scale metabolic model of Streptococcus mutans SM4, version 2.01: 22 reactions and 16 genes.

1. Carbamoyl-Phosphate Synthase (Glutamine-Hydrolysing), EC 6.3.5.5
   2 ATP + L-glutamine + H2O + Bicarbonate -> 2 ADP + Carbamoyl phosphate + L-glutamate + 2 H+ + phosphate  (cytosol)
   Genes: 857109.3.1508_1.peg or 857109.3.1514_4.peg

2. aspartate carbamoyltransferase, EC 2.1.3.2
   L-aspartate + Carbamoyl phosphate -> N-Carbamoyl-L-aspartate + H+ + phosphate  (cytosol)
   Genes: 857109.3.1515_5.peg

3. Dihydroorotase, EC 3.5.2.3
   (S)-dihydroorotate + H2O <-> N-Carbamoyl-L-aspartate + H+  (cytosol)
   Genes: 857109.3.1762_6.peg

4. CTP Synthase (Glutamine), EC 6.3.4.2
   ATP + L-glutamine + H2O + UTP -> ADP + CTP + L-glutamate + 2 H+ + phosphate  (cytosol)
   Genes: 857109.3.824_19.peg

5. Fumarate dependent DHORD, EC 1.3.98.1
   (S)-dihydroorotate + Fumarate -> Orotate + Succinate  (cytosol)
   Genes: 857109.3.1658_9.peg

6. Orotidine-5-phosphate pyrophosphate phosphoribosyltransferase, EC 2.4.2.10
   Orotate + 5-Phospho-alpha-D-ribose 1-diphosphate -> Orotidine 5-phosphate + Diphosphate  (cytosol)
   Genes: 857109.3.704_13.peg

7. Orotidine-5-Phosphate Decarboxylase, EC 4.1.1.23
   H+ + Orotidine 5-phosphate -> CO2 + UMP  (cytosol)
   Genes: 857109.3.705_14.peg

8. Uridine Kinase (ATP:Uridine), EC 2.7.1.213, 2.7.1.48
   ATP + Uridine -> ADP + H+ + UMP  (cytosol)
   Genes: SMU97_RS04840 or WP_002262709.1

9. cytidine kinase (dCTP:Cytidine), EC 2.7.1.48
   Cytidine + dCTP -> CMP + dCDP + H+  (cytosol)
   Genes: SMU97_RS04840

10. cytidine kinase (dUTP:Cytidine), EC 2.7.1.48
   Cytidine + dUTP -> CMP + dUDP + H+  (cytosol)
   Genes: SMU97_RS04840

11. cytidine kinase (dATP:Cytidine), EC 2.7.1.48
   Cytidine + dATP -> CMP + dADP + H+  (cytosol)
   Genes: SMU97_RS04840

12. cytidine kinase (dGTP:Cytidine), EC 2.7.1.48
   Cytidine + dGTP -> CMP + dGDP + H+  (cytosol)
   Genes: SMU97_RS04840

13. cytidine kinase (dTTP:Cytidine), EC 2.7.1.48
   Cytidine + dTTP -> CMP + dTDP + H+  (cytosol)
   Genes: SMU97_RS04840

14. uridine kinase (GTP:Uridine), EC 2.7.1.48
   GTP + Uridine -> GDP + H+ + UMP  (cytosol)
   Genes: SMU97_RS04840 or WP_002262709.1

15. uridine kinase (ITP:Uridine), EC 2.7.1.48
   ITP(3-) + Uridine -> H+ + IDP(3-) + UMP  (cytosol)
   Genes: SMU97_RS04840 or WP_002262709.1

16. uridine kinase (UTP:Uridine), EC 2.7.1.48
   Uridine + UTP -> H+ + UDP + UMP  (cytosol)
   Genes: SMU97_RS04840

17. uridine kinase (dCTP:Uridine), EC 2.7.1.48
   dCTP + Uridine -> dCDP + H+ + UMP  (cytosol)
   Genes: SMU97_RS04840

18. uridine kinase (dUTP:Uridine), EC 2.7.1.48
   dUTP + Uridine -> dUDP + H+ + UMP  (cytosol)
   Genes: SMU97_RS04840

19. uridine kinase (dATP:Uridine), EC 2.7.1.48
   dATP + Uridine -> dADP + H+ + UMP  (cytosol)
   Genes: SMU97_RS04840

20. uridine kinase (dGTP:Uridine), EC 2.7.1.48
   dGTP + Uridine -> dGDP + H+ + UMP  (cytosol)
   Genes: SMU97_RS04840

21. uridine kinase (dTTP:Uridine), EC 2.7.1.48
   dTTP + Uridine -> dTDP + H+ + UMP  (cytosol)
   Genes: SMU97_RS04840

22. yUMP synthetase, EC 4.2.1.70
   alpha-D-Ribose 5-phosphate + uracil <-> H2O + Pseudouridine 5-phosphate  (cytosol)
   Genes: (SMU97_RS03150 and SMU97_RS09390) or ((I6L88_RS01220 [WP_002265736.1] or SMU97_RS08305) and SMU97_RS05020 and unknown genes and SMU97_RS02030 and unknown gene)

Subsystem: Pyrimidine synthesis